Citrate cycle (TCA cycle) in Firmicutes bacterium CAG:24 / [Clostridium] sp. 2789STDY5834869 & 2789STDY5834922 (metagenomic species pangenome msp_0125)
Subsystem of Gut microbiome atlas model msp_0125, a genome-scale metabolic model of Firmicutes bacterium CAG:24 / [Clostridium] sp. 2789STDY5834869 & 2789STDY5834922 (metagenomic species pangenome msp_0125). It holds 9 reactions.
The model file names no subsystems; reactions are grouped by the subsystem or pathway that their identifiers have in BiGG, VMH, KEGG or MetaCyc, so a group may be only a fragment of its pathway.

reaction | equation | compartment | EC | gene rule | PMID
Oxalosuccinate:NADP+ oxidoreductase (decarboxylating) | H+ + Oxalosuccinate → CO2 + 2-Oxoglutarate | cytosol | 1.1.1.42 | - | -
2-oxoglutarate:ferredoxin oxidoreductase (decarboxylating) | CoA + 2-Oxoglutarate + 2 Oxidizedferredoxin → CO2 + 2 H+ + Succinyl-CoA + 2 Reducedferredoxin | cytosol | 1.2.7.3 | - | -
Pyruvate:carbon-dioxide ligase (ADP-forming) | ATP + Pyruvate + H2CO3 ⇌ ADP + Phosphate + Oxaloacetate + H+ | cytosol | 6.4.1.1 | - | -
Citrate oxaloacetate-lyase ((pro-3S)-CH2COO- -> acetyl-CoA) | H2O + Acetyl-CoA + Oxaloacetate → CoA + H+ + Citrate | cytosol | 2.3.3.1, 2.3.3.3, 4.1.3.7 | - | -
citrate hydro-lyase | Citrate ⇌ H2O + cis-Aconitate | cytosol | 4.2.1.3, 4.2.1.4 | - | -
isocitrate hydro-lyase | Isocitrate ⇌ H2O + cis-Aconitate | cytosol | 4.2.1.3 | - | -
(S)-Malate hydro-lyase | L-Malate ⇌ H2O + Fumarate | cytosol | 4.2.1.2 | - | -
Succinate:ubiquinone oxidoreductase | Succinate + Q ⇌ Fumarate + QH2 | cytosol | 1.3.5.1 | - | -
Isocitrate:NADP+ oxidoreductase (decarboxylating) | NADPH + H+ + Oxalosuccinate → NADP + Isocitrate | cytosol | 1.1.1.42 | - | -